Mitsuokella_SEED_model (itsamit/BovineGut): Amino sugar and nucleotide sugar metabolism
Organism: an organism or community that the file does not name
19 reactions and 22 genes.
The model file names no subsystems; reactions are grouped by the subsystem or pathway that their identifiers have in BiGG, VMH, KEGG or MetaCyc, so a group may be only a fragment of its pathway.

1. ATP:L-arabinose 1-phosphotransferase (rxn01287_c0), EC 2.7.1.46
   ATP + L-Arabinose <=> ADP + H+ + beta-L-Arabinose 1-phosphate  (cytosol_0)
   Genes: fig|6666666.1104745.peg.935

2. CDP-3,6-dideoxy-D-glucose 2-epimerase (rxn02975_c0), EC 5.1.3.10
   CDPparatose <=> CDPtyvelose  (cytosol_0)
   Genes: fig|6666666.1104745.peg.2158

3. N-Acetyl-D-glucosamine 1-phosphate 1,6-phosphomutase (rxn01505_c0), EC 5.4.2.3
   N-Acetyl-D-glucosamine 6-phosphate <=> N-Acetyl-D-glucosamine1-phosphate  (cytosol_0)
   Genes: fig|6666666.1104745.peg.2583

4. UTP:N-acetyl-alpha-D-glucosamine-1-phosphate uridylyltransferase (rxn00293_c0), EC 2.7.7.23
   UTP + N-Acetyl-D-glucosamine1-phosphate <=> PPi + UDP-N-acetylglucosamine  (cytosol_0)
   Genes: ((fig|6666666.1104745.peg.893) and (fig|6666666.1104745.peg.893)) or fig|6666666.1104745.peg.2617

5. UDP-N-acetyl-D-glucosamine 2-epimerase (rxn00292_c0), EC 3.2.1.183, 5.1.3.14
   H2O + UDP-N-acetylglucosamine => UDP + N-Acetyl-D-mannosamine  (cytosol_0)
   Genes: fig|6666666.1104745.peg.2158

6. phosphoenolpyruvate N acetyl D mannosamine C 1 carboxyvinyltransferase phosphate hydrolysing 2 carboxy 2 oxoethyl forming (rxn01316_c0), EC 2.5.1.56, 4.1.3.19
   H2O + Phosphoenolpyruvate + N-Acetyl-D-mannosamine => Phosphate + Neu5Ac  (cytosol_0)
   Genes: fig|6666666.1104745.peg.173

7. ATP:N-acyl-D-mannosamine 6-phosphotransferase (rxn01951_c0), EC 2.7.1.60
   ATP + N-Acetyl-D-mannosamine <=> ADP + H+ + N-Acetylmannosamine 6-phosphate  (cytosol_0)
   Genes: fig|6666666.1104745.peg.366

8. N-Acetyl-D-glucosamine 6-phosphate 2-epimerase (rxn01506_c0), EC 5.1.3.9
   N-Acetyl-D-glucosamine 6-phosphate <=> N-Acetylmannosamine 6-phosphate  (cytosol_0)
   Genes: fig|6666666.1104745.peg.1387

9. UDP-N-acetyl-D-glucosamine 4-epimerase (rxn00295_c0), EC 5.1.3.2, 5.1.3.7
   UDP-N-acetylglucosamine <=> UDP-N-acetyl-D-galactosamine  (cytosol_0)
   Genes: fig|6666666.1104745.peg.920 or fig|6666666.1104745.peg.1264 or fig|6666666.1104745.peg.185 or fig|6666666.1104745.peg.1821 or fig|6666666.1104745.peg.89 or fig|6666666.1104745.peg.1722

10. UDP-N-acetyl-D-glucosamine 2-epimerase (rxn00297_c0), EC 5.1.3.14
   UDP-N-acetylglucosamine <=> UDP-N-acetyl-D-mannosamine  (cytosol_0)
   Genes: fig|6666666.1104745.peg.2158

11. UDP-N-acetyl-D-mannosamine:NAD+ 1-oxidoreductase (rxn02377_c0), EC 1.1.1.-, 1.1.1.336
   H2O + 2 NAD + UDP-N-acetyl-D-mannosamine <=> 2 NADH + 3 H+ + UDP-N-acetyl-D-mannosaminouronate  (cytosol_0)
   Genes: fig|6666666.1104745.peg.1813

12. Phosphoenolpyruvate UDP N acetyl D glucosamine 1 carboxyvinyl transferase (rxn00461_c0), EC 2.5.1.7
   UDP-N-acetylglucosamine + Phosphoenolpyruvate <=> Phosphate + UDP-N-acetylglucosamine enolpyruvate  (cytosol_0)
   Genes: fig|6666666.1104745.peg.2131

13. UDP-N-acetylmuramate:NADP+ oxidoreductase (rxn02285_c0), EC 1.1.1.158, 1.3.1.98
   NADP + UDP-MurNAc <=> NADPH + H+ + UDP-N-acetylglucosamine enolpyruvate  (cytosol_0)
   Genes: fig|6666666.1104745.peg.2532

14. N-Acetyl-D-glucosamine-6-phosphate amidohydrolase (rxn01484_c0), EC 3.5.1.25
   H2O + N-Acetyl-D-glucosamine 6-phosphate <=> Acetate + D-Glucosamine phosphate  (cytosol_0)
   Genes: fig|6666666.1104745.peg.1446

15. D glucosamine 6 phosphate aminohydrolase ketol isomerizing (rxn00552_c0), EC 3.5.99.6
   H2O + D-Glucosamine phosphate => NH3 + D-fructose-6-phosphate  (cytosol_0)
   Genes: fig|6666666.1104745.peg.1388

16. D-Glucosamine 1-phosphate 1,6-phosphomutase (rxn01485_c0), EC 5.4.2.10
   D-Glucosamine1-phosphate <=> D-Glucosamine phosphate  (cytosol_0)
   Genes: fig|6666666.1104745.peg.910

17. UTP:alpha-D-xylose-1-phosphate uridylyltransferase (rxn01074_c0), EC 2.7.7.11
   UTP + alpha-D-Xylose 1-phosphate <=> PPi + H+ + UDP-xylose  (cytosol_0)
   Genes: fig|6666666.1104745.peg.1811

18. Acetyl-CoA:D-glucosamine-1-phosphate N-acetyltransferase (rxn03638_c0), EC 2.3.1.157
   Acetyl-CoA + D-Glucosamine1-phosphate => CoA + H+ + N-Acetyl-D-glucosamine1-phosphate  (cytosol_0)
   Genes: (fig|6666666.1104745.peg.893) and (fig|6666666.1104745.peg.893)

19. ATP:D-galacturonate 1-phosphotransferase (rxn01455_c0), EC 2.7.1.44
   ATP + D-Galacturonate <=> ADP + H+ + D-Galacturonate 1-phosphate  (cytosol_0)
   Genes: fig|6666666.1104745.peg.408